L_lactis_310 (DriesClose/Validation-PaRMMoSaHN): pyruvate to cytochrome bd oxidase electron transfer
Organism: an organism or community that the file does not name
3 reactions and 5 genes.

reaction | equation | compartment | EC | gene rule | PMID
rxn08288_c0: cytochrome oxidase bd (ubiquinol-8: 2 protons) (periplasm) | 2 H+ [cytosol] + 0.5 O2 [cytosol] + Ubiquinol-8 [cytosol] => H2O [cytosol] + 2 H+ [extracellular space] + Ubiquinone-8 [cytosol] | several | 7.1.1.7, 1.10.3.14 | MAHDIM_04280 and MAHDIM_04285 | -
rxn09167_c0: pyruvic (cytochrome b1) dehydrogenase | H2O + Pyruvate + Ubiquinone-8 => CO2 + Acetate + Ubiquinol-8 | cytosol | 1.2.5.1, 1.2.2.2 | MAHDIM_06735 or MAHDIM_06895 or MAHDIM_11745 | -
rxn12494_c0: ubiquinol oxidase | 4 H+ [cytosol] + O2 [cytosol] + 2 Ubiquinol-8 [cytosol] => 2 H2O [cytosol] + 4 H+ [extracellular space] + 2 Ubiquinone-8 [cytosol] | several | 7.1.1.7, 1.10.3.14 | MAHDIM_04280 and MAHDIM_04285 | -